blankName (saracardoso/Metabolic_Models): Serotonin and melatonin biosynthesis
Organism: Homo sapiens
13 reactions and 29 genes.

1. MAR04537, EC 1.14.16.4
   O2 + tetrahydrobiopterin + tryptophan => 4alpha-hydroxytetrahydrobiopterin + 5-hydroxy-L-tryptophan  (cytosol)
   Genes: TPH1 or TPH2

2. MAR04545, EC 4.1.1.28
   5-hydroxy-L-tryptophan + H+ => CO2 + serotonin  (cytosol)
   Genes: DDC
   Evidence: PMID 11513473 Closed in the default model.

3. MAR04546, EC 2.3.1.87
   acetyl-CoA + serotonin => CoA + H+ + N-acetyl-serotonin  (cytosol)
   Genes: AANAT

4. MAR04547, EC 2.1.1.4
   N-acetyl-serotonin + SAM => H+ + melatonin + SAH  (cytosol)
   Genes: ASMT

5. MAR04548, EC 1.14.14.1
   6-hydroxymelatonin + H+ <=> hydroxide + melatonin  (cytosol)
   Genes: CYP1B1 or CYP1A1 or CYP1A2
   Evidence: PMID 12044950

6. MAR04552
   hydroxide + melatonin => melatonin radical  (cytosol)
   Evidence: PMID 12044950 Closed in the default model.

7. MAR04550, EC 1.13.11.52
   melatonin + O2 => formyl-N-acetyl-5-methoxykynurenamine  (cytosol)
   Genes: IDO1 or IDO2
   Evidence: PMID 12044950, 12044950 Closed in the default model.

8. MAR04558, EC 1.4.3.4
   H2O + O2 + serotonin => 5-hydroxyindoleacetaldehyde + H+ + H2O2 + NH3  (cytosol)
   Genes: MAOB or MAOA

9. MAR04559, EC 1.2.1.3
   5-hydroxyindoleacetaldehyde + H2O + NAD+ => 5-hydroxyindoleacetate + 2 H+ + NADH  (cytosol)
   Genes: ALDH3A2 or ALDH2 or ALDH1B1 or ALDH9A1 or ALDH7A1
   Evidence: PMID 8155713, 8605195 Closed in the default model.

10. MAR04560, EC 1.2.3.1
   5-hydroxyindoleacetaldehyde + H2O + O2 => 5-hydroxyindoleacetate + H+ + H2O2  (cytosol)
   Genes: AOX1
   Evidence: PMID 11569919, 16143537

11. MAR04561, EC 1.1.1.1
   5-hydroxyindoleacetaldehyde + H+ + NADPH => 5-hydroxytryptophol + NADP+  (cytosol)
   Genes: ADHFE1 or ADH6 or ADH1A or ADH7 or ADH1B or ADH5 or ADH4 or ADH1C
   Evidence: PMID 10336614, 10336614, 10336614 Closed in the default model.

12. MAR04563, EC 2.1.1.6
   5-hydroxytryptophol + SAM => 5-methoxytryptophol + H+ + SAH  (cytosol)
   Genes: COMT or LRRC51 or TOMT
   Evidence: PMID 7743212, 11821057

13. MAR04553
   cyclic-3-hydroxymelatonin + H2O => hydroxide + melatonin radical  (cytosol)
   Evidence: PMID 12044950 Closed in the default model.